adenine and adenosine salvage V in an organism or community that the file does not name
Subsystem of filtered-Reactions.tbl (DriesClose/Validation-PaRMMoSaHN), a genome-scale metabolic model of an organism or community that the file does not name. It holds 13 reactions and 3 genes.

reaction | equation | compartment | EC | gene rule | PMID
rxn01137_c0: Adenosine aminohydrolase | H2O + H+ + Adenosine -> NH3 + Inosine | cytosol | 3.5.4.4 | MAHDIM_02080 | -
rxn01358_c0: inosine:phosphate alpha-D-ribosyltransferase | Phosphate + Inosine <-> Ribose 1-phosphate + HYXN | cytosol | 2.4.2.1 | MAHDIM_05750 | -
rxn01985_c0: Deoxyinosine:orthophosphate ribosyltransferase | Phosphate + Deoxyinosine <-> HYXN + deoxyribose-1-phosphate | cytosol | 2.4.2.2, 2.4.2.4 | MAHDIM_05750 or MAHDIM_07850 | -
rxn01446_c0: Deoxyguanosine:orthophosphate ribosyltransferase | Phosphate + Deoxyguanosine <-> Guanine + deoxyribose-1-phosphate | cytosol | 2.4.2.2, 2.4.2.4 | MAHDIM_05750 or MAHDIM_07850 | -
rxn01548_c0: guanosine:phosphate alpha-D-ribosyltransferase | Phosphate + Guanosine <-> Ribose 1-phosphate + Guanine | cytosol | 2.4.2.1 | MAHDIM_05750 | -
rxn01138_c0: Adenosine:phosphate alpha-D-ribosyltransferase | Phosphate + Adenosine <-> Adenine + Ribose 1-phosphate | cytosol | 2.4.2.1 | MAHDIM_05750 | -
rxn01859_c0: Deoxyadenosine:orthophosphate ribosyltransferase | Phosphate + Deoxyadenosine <-> Adenine + deoxyribose-1-phosphate | cytosol | 2.4.2.1 | MAHDIM_05750 | -
rxn01799_c0: deoxyuridine:orthophosphate 2-deoxy-D-ribosyltransferase | Phosphate + Deoxyuridine <-> Uracil + deoxyribose-1-phosphate | cytosol | 2.4.2.2, 2.4.2.4 | MAHDIM_05750 or MAHDIM_07850 | -
rxn01684_c0: purine-nucleoside:phosphate ribosyltransferase | Phosphate + Nebularine <-> Ribose 1-phosphate + Purine | cytosol | 2.4.2.1 | MAHDIM_05750 | -
rxn01646_c0: N-Ribosylnicotinamide:orthophosphate ribosyltransferase | Phosphate + N-Ribosylnicotinamide -> H+ + Ribose 1-phosphate + Nicotinamide | cytosol | 2.4.2.1 | MAHDIM_05750 | -
rxn01647_c0: Nicotinate D-ribonucleoside:orthophosphate ribosyltransferase | Phosphate + Nicotinate D-ribonucleoside -> H+ + Ribose 1-phosphate + Niacin | cytosol | 2.4.2.1 | MAHDIM_05750 | -
rxn01649_c0: Xanthosine:orthophosphate ribosyltransferase | Phosphate + Xanthosine -> Ribose 1-phosphate + XAN | cytosol | 2.4.2.1 | MAHDIM_05750 | -
rxn01858_c0: Deoxyadenosine aminohydrolase | H2O + H+ + Deoxyadenosine -> NH3 + Deoxyinosine | cytosol | 3.5.4.4 | MAHDIM_02080 | -

Genes: MAHDIM_02080, MAHDIM_05750, MAHDIM_07850